One subsystem of blankName (QuantitativeBiology/ai-hackathon-humangem), a genome-scale metabolic model of Homo sapiens: 170 reactions and 199 genes (part 1 of 2).

1. MAR01084, EC 2.3.2.2
   H+ + leukotriene C4 => 5-L-gamma-glutamyl + LTD4  (extracellular)
   Genes: GGT5 or GGT1 or GGTLC2 or GGT7 or GGTLC1 or GGT6
   Evidence: PMID 6122208

2. MAR01085, EC 3.4.13.19
   H2O + LTD4 => glycine + leukotriene E4  (extracellular)
   Genes: DPEP1 or DPEP3 or DPEP2
   Evidence: PMID 3563417, 6293969

3. MAR01088, EC 2.3.1.-
   CoA + H+ + N-acetyl-LTE4 <=> acetyl-CoA + leukotriene E4  (cytosol)
   Genes: ZDHHC6 or HHAT or LPCAT2 or NAT14 or SH3GLB1 or ZDHHC8 or PNPLA3 or NAA10 or PORCN or ZDHHC15 or PLA2G15 or ZDHHC2 or YKT6 or NAT9 or NAA40 or LPCAT3 or NAA50 or NAA60 or LPGAT1 or MBOAT7 or PLAAT2 or NAT10 or ZDHHC4 or ESCO1 or MBOAT2 or NAT8 or LPCAT1 or ZDHHC7 or ZDHHC5 or ZDHHC1 or ZDHHC12 or ZDHHC3 or ZDHHC19 or NAT16 or ZDHHC16 or ESCO2 or MBOAT1 or LCLAT1 or NAA20 or ZDHHC24 or ZDHHC14 or ZDHHC21 or LPCAT4 or ZDHHC13 or ZDHHC22 or MBOAT4 or ZDHHC20 or DGAT2L6 or ZDHHC23 or SATL1 or ZDHHC17 or ZDHHC9 or ZDHHC11 or GLYATL3 or ZDHHC18 or ZDHHC11B or NAA80
   Evidence: PMID 9870464, 9755286, 10833489, 9526099

4. MAR01087
   H+ + leukotriene E4 => 11-trans-LTE4  (cytosol)

5. MAR01091, EC 2.3.1.-
   CoA + H+ + N-acetyl-LTE4 <=> acetyl-CoA + leukotriene E4  (nucleus)
   Genes: ZDHHC6 or HHAT or LPCAT2 or NAT14 or SH3GLB1 or ZDHHC8 or PNPLA3 or NAA10 or PORCN or ZDHHC15 or PLA2G15 or ZDHHC2 or YKT6 or NAT9 or NAA40 or LPCAT3 or NAA50 or NAA60 or LPGAT1 or MBOAT7 or PLAAT2 or NAT10 or ZDHHC4 or ESCO1 or MBOAT2 or NAT8 or LPCAT1 or ZDHHC7 or ZDHHC5 or ZDHHC1 or ZDHHC12 or ZDHHC3 or ZDHHC19 or NAT16 or ZDHHC16 or ESCO2 or MBOAT1 or LCLAT1 or NAA20 or ZDHHC24 or ZDHHC14 or ZDHHC21 or LPCAT4 or ZDHHC13 or ZDHHC22 or MBOAT4 or ZDHHC20 or DGAT2L6 or ZDHHC23 or SATL1 or ZDHHC17 or ZDHHC9 or ZDHHC11 or GLYATL3 or ZDHHC18 or ZDHHC11B or NAA80
   Evidence: PMID 9870464, 9755286, 10833489, 9526099

6. MAR01093, EC 1.13.11.31, 1.13.11.34
   5,6-epoxytetraene + H2O + NADP+ <=> H+ + leukotriene A4 + NADPH + O2  (cytosol)
   Genes: ALOX5 or ALOX12
   Evidence: PMID 10224163, 9870464, 11323741

7. (7E,9E,11Z,14Z)-(5S,6S)-5,6-Epoxyicosa-7,9,11,14-tetraenoate hydrolase, EC 3.3.2.6, 3.4.11.6
   H2O + leukotriene A4 => leukotriene B4  (cytosol)
   Genes: LTA4H or RNPEP
   Evidence: PMID 6490615, 2995393

8. MAR01100, EC 1.1.1.184
   leukotriene B4 + NAD+ => 12-keto-LTB4 + H+ + NADH  (cytosol)
   Genes: DHRS4 or CBR1 or CBR3
   Evidence: PMID 9862787, 11368003, 9799565

9. MAR01107, EC 1.14.13.30
   12-keto-LTB4 + H+ + NADPH + O2 => 12-oxo-20-hydroxy-LTB4 + H2O + NADP+  (cytosol)
   Genes: CYP4F11 or CYP4F22 or CYP4F2 or CYP4F8 or CYP4F3
   Evidence: PMID 9799565, 9862787, 11368003

10. MAR01109, EC 1.14.13.30
   12-oxo-20-hydroxy-LTB4 + H+ + NADPH + O2 => 12-oxo-20-dihydroxy-LTB4 + H2O + NADP+  (cytosol)
   Genes: CYP4F11 or CYP4F22 or CYP4F2 or CYP4F8 or CYP4F3
   Evidence: PMID 9799565, 9862787, 11368003

11. MAR01111, EC 1.14.13.30
   12-oxo-20-dihydroxy-LTB4 + H+ + NADPH + O2 => 12-oxo-20-trihydroxy-LTB4 + H2O + NADP+  (cytosol)
   Genes: CYP4F11 or CYP4F22 or CYP4F2 or CYP4F8 or CYP4F3
   Evidence: PMID 9799565, 9862787, 11368003

12. MAR01114
   12-oxo-20-carboxy-LTB4 + H+ + H2O <=> 12-oxo-20-trihydroxy-LTB4  (cytosol)
   Evidence: PMID 9799565, 9862787, 11368003

13. MAR01113
   12,20-dioxo-LTB4 + H2O <=> 12-oxo-20-dihydroxy-LTB4  (cytosol)
   Evidence: PMID 9799565, 9862787, 11368003

14. MAR01119, EC 2.5.1.18
   12-keto-LTB4 + GSH <=> 12-oxo-c-LTB3  (cytosol)
   Genes: MGST1 or GSTO2 or GSTP1 or MGST2 or GSTZ1 or GSTT2B or GSTM1 or GSTM5 or GSTM3 or MGST3 or PTGES or GSTO1 or HPGDS or GSTM4 or GSTA4 or GSTA3 or GSTA5 or GSTK1 or GSTM2 or GSTA1 or GSTA2
   Evidence: PMID 8244977

15. MAR01123, EC 1.1.1.184
   10,11-dihydro-12R-hydroxy-LTC4 + NADP+ <=> 12-oxo-c-LTB3 + H+ + NADPH  (cytosol)
   Genes: DHRS4 or CBR1 or CBR3
   Evidence: PMID 8244977

16. MAR01228, EC 1.3.1.-
   12-keto-LTB4 + H+ + NADH => 10,11-dihydro-12-oxo-LTB4 + NAD+  (cytosol)
   Genes: PTGR1 or HSD17B12 or TECRL
   Evidence: PMID 9862787, 8244977

17. MAR01231, EC 1.1.1.184
   10,11-dihydro-12-oxo-LTB4 + H+ + NADPH => 10,11-dihydro-LTB4 + NADP+  (cytosol)
   Genes: DHRS4 or CBR1 or CBR3
   Evidence: PMID 9862787, 8244977

18. MAR01234, EC 1.14.13.30
   10,11-dihydro-LTB4 + H+ + NADPH + O2 => 20-OH-10,11-dihydro-LTB4 + H2O + NADP+  (cytosol)
   Genes: CYP4F11 or CYP4F22 or CYP4F2 or CYP4F8 or CYP4F3
   Evidence: PMID 9862787, 8244977

19. MAR01236, EC 1.14.13.30
   20-OH-10,11-dihydro-LTB4 + H+ + NADPH + O2 => 10,11-dihydro-20-dihydroxy-LTB4 + H2O + NADP+  (cytosol)
   Genes: CYP4F11 or CYP4F22 or CYP4F2 or CYP4F8 or CYP4F3
   Evidence: PMID 9862787, 8244977

20. MAR01238, EC 1.14.13.30
   10,11-dihydro-20-dihydroxy-LTB4 + H+ + NADPH + O2 => 10,11-dihydro-20-trihydroxy-LTB4 + H2O + NADP+  (cytosol)
   Genes: CYP4F11 or CYP4F22 or CYP4F2 or CYP4F8 or CYP4F3
   Evidence: PMID 9862787, 8244977

21. MAR01241
   10,11-dihydro-20-trihydroxy-LTB4 <=> 20-COOH-10,11-dihydro-LTB4 + H+ + H2O  (cytosol)

22. MAR01244, EC 1.1.1.184
   20-COOH-10,11-dihydro-LTB4 + NADP+ => 20-COOH-LTB4 + H+ + NADPH  (cytosol)
   Genes: DHRS4 or CBR1 or CBR3
   Evidence: PMID 9862787, 8847485

23. MAR01132, EC 1.2.1.3
   20-COOH-LTB4 + 2 H+ + NADH <=> 20-oxo-LTB4 + H2O + NAD+  (cytosol)
   Genes: ALDH3A2 or ALDH2 or ALDH1B1 or ALDH9A1 or ALDH7A1
   Evidence: PMID 9799565, 9862787, 11368003

24. MAR01129, EC 1.1.1.1
   20-OH-LTB4 + NAD+ <=> 20-oxo-LTB4 + H+ + NADH  (cytosol)
   Genes: ADHFE1 or ADH6 or ADH1A or ADH7 or ADH1B or ADH5 or ADH4 or ADH1C
   Evidence: PMID 9862787, 11368003, 9799565

25. MAR01248, EC 6.2.1.3
   20-COOH-LTB4 + ATP + CoA => 20-CoA-20-oxo-LTB4 + AMP + PPi  (cytosol)
   Genes: ACSL4 or ACSBG1 or ACSL3 or ACSBG2 or SLC27A2 or ACSL1 or ACSL6 or ACSL5
   Evidence: PMID 9784915

26. MAR01263, EC 6.2.1.3
   10,11-dihydro-LTB4 + ATP + CoA => 10,11-dihydro-LTB4-CoA + AMP + PPi  (cytosol)
   Genes: ACSL4 or ACSBG1 or ACSL3 or ACSBG2 or SLC27A2 or ACSL1 or ACSL6 or ACSL5
   Evidence: PMID 9784915

27. MAR01285
   10,11-dihydro-12-epi-LTB4 <=> 10,11-dihydro-LTB4  (cytosol)
   Evidence: PMID 9862787, 8244977

28. MAR01280, EC 1.1.1.184
   10,11-dihydro-12-epi-LTB4 + NADP+ <=> 10,11-dihydro-12-oxo-LTB4 + H+ + NADPH  (cytosol)
   Genes: DHRS4 or CBR1 or CBR3

29. (6Z,8E,10E,14Z)-(5S,12R)-5,12-dihydroxyicosa-6,8,10,14-tetraenoate,[reduced NADPH---hemoprotein reductase]:oxygen oxidoreductase (20-hydroxylating), EC 1.14.13.30
   H+ + leukotriene B4 + NADPH + O2 => 20-OH-LTB4 + H2O + NADP+  (cytosol)
   Genes: CYP4F11 or CYP4F22 or CYP4F2 or CYP4F8 or CYP4F3

30. (6Z,8E,10E,14Z)-(5S,12R)-5,12-dihydroxyicosa-6,8,10,14-tetraenoate,[reduced NADPH---hemoprotein reductase]:oxygen oxidoreductase (20-hydroxylating), EC 1.14.13.30
   20-OH-LTB4 + H+ + NADPH + O2 => 20-dihydroxy-LTB4 + H2O + NADP+  (cytosol)
   Genes: CYP4F11 or CYP4F22 or CYP4F2 or CYP4F8 or CYP4F3
   Evidence: PMID 9799565, 9862787, 11368003

31. MAR01139, EC 1.14.13.30
   20-dihydroxy-LTB4 + H+ + NADPH + O2 => 20-trihydroxy-LTB4 + H2O + NADP+  (cytosol)
   Genes: CYP4F11 or CYP4F22 or CYP4F2 or CYP4F8 or CYP4F3
   Evidence: PMID 9799565, 9862787, 11368003

32. (7E,9E,11Z,14Z)-(5S,6S)-5,6-Epoxyicosa-7,9,11,14-tetraenoate:glutathione leukotriene-transferase (epoxide-ring-opening), EC 4.4.1.20
   GSH + leukotriene A4 => leukotriene C4  (cytosol)
   Genes: LTC4S
   Evidence: PMID 8052639, 7937884

33. leukotriene-C4 hydrolase, EC 2.3.2.2
   H2O + leukotriene C4 => glutamate + LTD4  (cytosol)
   Genes: GGT5 or GGT1 or GGTLC2 or GGT7 or GGT6 or GGTLC3
   Evidence: PMID 1968061

34. MAR01092
   H2O + leukotriene A4 => 12-epi-LTB4  (cytosol)

35. MAR01096, EC 1.13.11.31, 1.13.11.34
   H+ + leukotriene A4 + NADPH + O2 => 5,6-epoxytetraene + H2O + NADP+  (nucleus)
   Genes: ALOX5 or ALOX12
   Evidence: PMID 10224163, 9870464, 11323741

36. MAR01098, EC 1.1.1.-
   13,14-dihydro-15-oxo-lipoxin A4 + NADP+ <=> 15-oxo-lipoxin A4 + H+ + NADPH  (cytosol)
   Genes: HSD17B14 or HSD3B7 or DHRS2 or HTATIP2 or RDH10 or MDH1B or RDH12 or CBR4 or CTBP1 or RDH13 or BDH2 or HSD11B1L or SDR9C7 or SDR16C5 or HSD11B2 or SDR42E2 or SDR42E1 or WWOX or AKR1C1 or ADH5 or AKR1B10 or HSD17B11 or AKR1C4 or HSD17B8 or AKR1B15 or RDH14
   Evidence: PMID 10837478

37. MAR01097, EC 1.1.1.141
   15-oxo-lipoxin A4 + H+ + NADH <=> lipoxin A4 + NAD+  (cytosol)
   Genes: HPGD

38. MAR01099, EC 1.1.1.141
   13,14-dihydro-15-oxo-lipoxin A4 + H+ + NADPH <=> 13,14-dihydro-lipoxin A4 + NADP+  (cytosol)
   Genes: HPGD

39. MAR01101, EC 1.1.1.184
   leukotriene B4 + NAD+ => 12-keto-LTB4 + H+ + NADH  (mitochondria)
   Genes: DHRS4 or CBR1 or CBR3
   Evidence: PMID 9862787, 11368003, 9799565

40. MAR01120, EC 2.5.1.18
   12-keto-LTB4 + GSH <=> 12-oxo-c-LTB3  (mitochondria)
   Genes: MGST1 or GSTO2 or GSTP1 or MGST2 or GSTZ1 or GSTT2B or GSTM1 or GSTM5 or GSTM3 or MGST3 or PTGES or GSTO1 or HPGDS or GSTM4 or GSTA4 or GSTA3 or GSTA5 or GSTK1 or GSTM2 or GSTA1 or GSTA2
   Evidence: PMID 8244977

41. MAR01124, EC 1.1.1.184
   10,11-dihydro-12R-hydroxy-LTC4 + NADP+ <=> 12-oxo-c-LTB3 + H+ + NADPH  (mitochondria)
   Genes: DHRS4 or CBR1 or CBR3
   Evidence: PMID 8244977

42. MAR01229, EC 1.3.1.-
   12-keto-LTB4 + H+ + NADH => 10,11-dihydro-12-oxo-LTB4 + NAD+  (mitochondria)
   Genes: PTGR1 or HSD17B12 or TECRL
   Evidence: PMID 9862787, 8244977

43. MAR01232, EC 1.1.1.184
   10,11-dihydro-12-oxo-LTB4 + H+ + NADPH => 10,11-dihydro-LTB4 + NADP+  (mitochondria)
   Genes: DHRS4 or CBR1 or CBR3
   Evidence: PMID 9862787, 8244977

44. MAR01264, EC 6.2.1.3
   10,11-dihydro-LTB4 + ATP + CoA => 10,11-dihydro-LTB4-CoA + AMP + PPi  (mitochondria)
   Genes: ACSL4 or ACSBG1 or ACSL3 or ACSBG2 or SLC27A2 or ACSL1 or ACSL6 or ACSL5
   Evidence: PMID 9784915

45. MAR01270, EC 1.3.3.6
   10,11-dihydro-LTB4-CoA + O2 => 5(S),12(R)-dihydroxy-eicosa-2,8-trans-6,14-cis-tetraenoyl-CoA + H2O2  (mitochondria)
   Genes: ACOX3 or ACOX1
   Evidence: PMID 11368003, 9862787

46. MAR01272, EC 4.2.1.17
   5(S),12(R)-dihydroxy-eicosa-2,8-trans-6,14-cis-tetraenoyl-CoA + H2O => 3(S),5(S),12(R)-trihydroxy-eicosa-8-trans-6,14-cis-trienoyl-CoA  (mitochondria)
   Genes: HADHA
   Evidence: PMID 11368003, 9862787

47. MAR01274, EC 1.1.1.35, 1.1.1.211
   3(S),5(S),12(R)-trihydroxy-eicosa-8-trans-6,14-cis-trienoyl-CoA + NAD+ => 3-oxo-5(S),12(R)-dihydroxy-eicosa-8-trans-6,14-cis-trienoyl-CoA + H+ + NADH  (mitochondria)
   Genes: HSD17B10 and HADHA and HADH
   Evidence: PMID 11368003, 9862787

48. MAR01276, EC 2.3.1.16, 1.1.1.211
   3-oxo-5(S),12(R)-dihydroxy-eicosa-8-trans-6,14-cis-trienoyl-CoA + CoA => 3(S),10(R)-OH-octadeca-6-trans-4,12-cis-trienoyl-CoA + acetyl-CoA  (mitochondria)
   Genes: HADHA and HADHB and ACAA2
   Evidence: PMID 9862787, 11368003

49. MAR01278, EC 3.1.2.2
   3(S),10(R)-OH-octadeca-6-trans-4,12-cis-trienoyl-CoA + H2O => 3(S),10(R)-OH-octadeca-6-trans-4,12-cis-trienoate + CoA + H+  (mitochondria)
   Genes: ACOT7 or ACOT2 or BAAT or ACOT4 or ACOT1 or ACOT6
   Evidence: PMID 11673457

50. MAR01281, EC 1.1.1.184
   10,11-dihydro-12-epi-LTB4 + NADP+ <=> 10,11-dihydro-12-oxo-LTB4 + H+ + NADPH  (mitochondria)
   Genes: DHRS4 or CBR1 or CBR3

51. MAR01102, EC 1.1.1.184
   leukotriene B4 + NADP+ => 12-keto-LTB4 + H+ + NADPH  (mitochondria)
   Genes: DHRS4 or CBR1 or CBR3
   Evidence: PMID 7929234, 1326548

52. MAR01103, EC 1.1.1.184
   leukotriene B4 + NAD+ => 12-keto-LTB4 + H+ + NADH  (endoplasmic reticulum)
   Genes: DHRS4 or CBR1 or CBR3
   Evidence: PMID 9862787, 11368003, 9799565

53. MAR01108, EC 1.14.13.30
   12-keto-LTB4 + H+ + NADPH + O2 => 12-oxo-20-hydroxy-LTB4 + H2O + NADP+  (endoplasmic reticulum)
   Genes: CYP4F11 or CYP4F22 or CYP4F2 or CYP4F8 or CYP4F3
   Evidence: PMID 9799565, 9862787, 11368003

54. MAR01110, EC 1.14.13.30
   12-oxo-20-hydroxy-LTB4 + H+ + NADPH + O2 => 12-oxo-20-dihydroxy-LTB4 + H2O + NADP+  (endoplasmic reticulum)
   Genes: CYP4F11 or CYP4F22 or CYP4F2 or CYP4F8 or CYP4F3
   Evidence: PMID 9799565, 9862787, 11368003

55. MAR01112, EC 1.14.13.30
   12-oxo-20-dihydroxy-LTB4 + H+ + NADPH + O2 => 12-oxo-20-trihydroxy-LTB4 + H2O + NADP+  (endoplasmic reticulum)
   Genes: CYP4F11 or CYP4F22 or CYP4F2 or CYP4F8 or CYP4F3
   Evidence: PMID 9799565, 9862787, 11368003

56. MAR01115
   12-oxo-20-carboxy-LTB4 + H+ + H2O <=> 12-oxo-20-trihydroxy-LTB4  (endoplasmic reticulum)
   Evidence: PMID 9799565, 9862787, 11368003

57. MAR01121, EC 2.5.1.18
   12-keto-LTB4 + GSH <=> 12-oxo-c-LTB3  (endoplasmic reticulum)
   Genes: MGST1 or GSTO2 or GSTP1 or MGST2 or GSTZ1 or GSTT2B or GSTM1 or GSTM5 or GSTM3 or MGST3 or PTGES or GSTO1 or HPGDS or GSTM4 or GSTA4 or GSTA3 or GSTA5 or GSTK1 or GSTM2 or GSTA1 or GSTA2
   Evidence: PMID 8244977

58. MAR01105, EC 1.1.1.184
   leukotriene B4 + NADP+ => 12-keto-LTB4 + H+ + NADPH  (peroxisome)
   Genes: DHRS4 or CBR1 or CBR3
   Evidence: PMID 7929234, 1326548

59. MAR01122, EC 2.5.1.18
   12-keto-LTB4 + GSH <=> 12-oxo-c-LTB3  (peroxisome)
   Genes: MGST1 or GSTO2 or GSTP1 or MGST2 or GSTZ1 or GSTT2B or GSTM1 or GSTM5 or GSTM3 or MGST3 or PTGES or GSTO1 or HPGDS or GSTM4 or GSTA4 or GSTA3 or GSTA5 or GSTK1 or GSTM2 or GSTA1 or GSTA2
   Evidence: PMID 8244977

60. MAR01125, EC 1.1.1.184
   10,11-dihydro-12R-hydroxy-LTC4 + NADP+ <=> 12-oxo-c-LTB3 + H+ + NADPH  (peroxisome)
   Genes: DHRS4 or CBR1 or CBR3
   Evidence: PMID 8244977

61. MAR01230, EC 1.3.1.-
   12-keto-LTB4 + H+ + NADH => 10,11-dihydro-12-oxo-LTB4 + NAD+  (peroxisome)
   Genes: PTGR1 or HSD17B12 or TECRL
   Evidence: PMID 9862787, 8244977

62. MAR01233, EC 1.1.1.184
   10,11-dihydro-12-oxo-LTB4 + H+ + NADPH => 10,11-dihydro-LTB4 + NADP+  (peroxisome)
   Genes: DHRS4 or CBR1 or CBR3
   Evidence: PMID 9862787, 8244977

63. MAR01266, EC 6.2.1.3
   10,11-dihydro-LTB4 + ATP + CoA => 10,11-dihydro-LTB4-CoA + AMP + PPi  (peroxisome)
   Genes: ACSL4 or ACSBG1 or ACSL3 or ACSBG2 or SLC27A2 or ACSL1 or ACSL6 or ACSL5
   Evidence: PMID 9784915

64. MAR01271, EC 1.3.3.6
   10,11-dihydro-LTB4-CoA + FAD => 5(S),12(R)-dihydroxy-eicosa-2,8-trans-6,14-cis-tetraenoyl-CoA + FADH2  (peroxisome)
   Genes: ACOX3 or ACOX1
   Evidence: PMID 11368003, 9862787

65. MAR01273, EC 4.2.1.17
   5(S),12(R)-dihydroxy-eicosa-2,8-trans-6,14-cis-tetraenoyl-CoA + H2O => 3(S),5(S),12(R)-trihydroxy-eicosa-8-trans-6,14-cis-trienoyl-CoA  (peroxisome)
   Genes: HADHA and EHHADH and ECI1 and ECI2
   Evidence: PMID 11368003, 9862787

66. MAR01275, EC 1.1.1.35, 1.1.1.211
   3(S),5(S),12(R)-trihydroxy-eicosa-8-trans-6,14-cis-trienoyl-CoA + NAD+ => 3-oxo-5(S),12(R)-dihydroxy-eicosa-8-trans-6,14-cis-trienoyl-CoA + H+ + NADH  (peroxisome)
   Genes: ACAA1 and EHHADH and HSD17B4
   Evidence: PMID 11368003, 9862787

67. MAR01277, EC 2.3.1.16
   3-oxo-5(S),12(R)-dihydroxy-eicosa-8-trans-6,14-cis-trienoyl-CoA + CoA => 3(S),10(R)-OH-octadeca-6-trans-4,12-cis-trienoyl-CoA + acetyl-CoA  (peroxisome)
   Genes: ACAA1 and MYO5B
   Evidence: PMID 9862787, 11368003

68. MAR01279, EC 3.1.2.2
   3(S),10(R)-OH-octadeca-6-trans-4,12-cis-trienoyl-CoA + H2O => 3(S),10(R)-OH-octadeca-6-trans-4,12-cis-trienoate + CoA + H+  (peroxisome)
   Genes: ACOT7 or ACOT2 or BAAT or ACOT4 or ACOT1 or ACOT6
   Evidence: PMID 11673457

69. MAR01282, EC 1.1.1.184
   10,11-dihydro-12-epi-LTB4 + NADP+ <=> 10,11-dihydro-12-oxo-LTB4 + H+ + NADPH  (peroxisome)
   Genes: DHRS4 or CBR1 or CBR3

70. MAR01106, EC 1.1.1.184
   leukotriene B4 + NAD+ => 12-keto-LTB4 + H+ + NADH  (peroxisome)
   Genes: DHRS4 or CBR1 or CBR3
   Evidence: PMID 9862787, 11368003, 9799565

71. MAR01116, EC 1.1.1.184
   12-oxo-10,11-dihydro-20-COOH-LTB4 + NADP+ <=> 12-oxo-20-carboxy-LTB4 + H+ + NADPH  (cytosol)
   Genes: DHRS4 or CBR1 or CBR3
   Evidence: PMID 8244977, 9862787

72. MAR01117, EC 1.1.1.184
   12-oxo-10,11-dihydro-20-COOH-LTB4 + NADP+ <=> 12-oxo-20-carboxy-LTB4 + H+ + NADPH  (endoplasmic reticulum)
   Genes: DHRS4 or CBR1 or CBR3
   Evidence: PMID 8244977, 9862787

73. (6Z,8E,10E,14Z)-(5S,12R)-5,12-dihydroxyicosa-6,8,10,14-tetraenoate,[reduced NADPH---hemoprotein reductase]:oxygen oxidoreductase (20-hydroxylating), EC 1.14.13.30
   H+ + leukotriene B4 + NADPH + O2 => 20-OH-LTB4 + H2O + NADP+  (mitochondria)
   Genes: CYP4F11 or CYP4F22 or CYP4F2 or CYP4F8 or CYP4F3

74. MAR01130, EC 1.1.1.1
   20-OH-LTB4 + NAD+ <=> 20-oxo-LTB4 + H+ + NADH  (mitochondria)
   Genes: ADHFE1 or ADH6 or ADH1A or ADH7 or ADH1B or ADH5 or ADH4 or ADH1C
   Evidence: PMID 9862787, 11368003, 9799565

75. MAR01133, EC 1.2.1.3
   20-COOH-LTB4 + 2 H+ + NADH <=> 20-oxo-LTB4 + H2O + NAD+  (mitochondria)
   Genes: ALDH3A2 or ALDH2 or ALDH1B1 or ALDH9A1 or ALDH7A1
   Evidence: PMID 9799565, 9862787, 11368003

76. (6Z,8E,10E,14Z)-(5S,12R)-5,12-dihydroxyicosa-6,8,10,14-tetraenoate,[reduced NADPH---hemoprotein reductase]:oxygen oxidoreductase (20-hydroxylating), EC 1.14.13.30
   H+ + leukotriene B4 + NADPH + O2 => 20-OH-LTB4 + H2O + NADP+  (endoplasmic reticulum)
   Genes: CYP4F11 or CYP4F22 or CYP4F2 or CYP4F8 or CYP4F3

77. MAR01131, EC 1.1.1.1
   20-OH-LTB4 + NAD+ <=> 20-oxo-LTB4 + H+ + NADH  (endoplasmic reticulum)
   Genes: ADHFE1 or ADH6 or ADH1A or ADH7 or ADH1B or ADH5 or ADH4 or ADH1C
   Evidence: PMID 9862787, 11368003, 9799565

78. MAR01134, EC 1.2.1.3
   20-COOH-LTB4 + 2 H+ + NADH <=> 20-oxo-LTB4 + H2O + NAD+  (endoplasmic reticulum)
   Genes: ALDH3A2 or ALDH2 or ALDH1B1 or ALDH9A1 or ALDH7A1
   Evidence: PMID 9799565, 9862787, 11368003

79. MAR01136
   20-dihydroxy-LTB4 <=> 20-oxo-LTB4 + H2O  (endoplasmic reticulum)
   Evidence: PMID 9799565, 9862787, 11368003

80. (6Z,8E,10E,14Z)-(5S,12R)-5,12-dihydroxyicosa-6,8,10,14-tetraenoate,[reduced NADPH---hemoprotein reductase]:oxygen oxidoreductase (20-hydroxylating), EC 1.14.13.30
   20-OH-LTB4 + H+ + NADPH + O2 => 20-dihydroxy-LTB4 + H2O + NADP+  (endoplasmic reticulum)
   Genes: CYP4F11 or CYP4F22 or CYP4F2 or CYP4F8 or CYP4F3
   Evidence: PMID 9799565, 9862787, 11368003

81. MAR01140, EC 1.14.13.30
   20-dihydroxy-LTB4 + H+ + NADPH + O2 => 20-trihydroxy-LTB4 + H2O + NADP+  (endoplasmic reticulum)
   Genes: CYP4F11 or CYP4F22 or CYP4F2 or CYP4F8 or CYP4F3
   Evidence: PMID 9799565, 9862787, 11368003

82. MAR01142
   20-COOH-LTB4 + H+ + H2O <=> 20-trihydroxy-LTB4  (endoplasmic reticulum)
   Evidence: PMID 9799565, 9862787, 11368003

83. MAR01146, EC 1.1.1.184
   5-oxo-6-trans-LTB4 + H+ + NADPH <=> 6-trans-LTB4 + NADP+  (cytosol)
   Genes: DHRS4 or CBR1 or CBR3
   Evidence: PMID 9694844

84. MAR01147, EC 1.1.1.184
   5-oxo-6-trans-LTB4 + H+ + NADPH <=> 6-trans-LTB4 + NADP+  (mitochondria)
   Genes: DHRS4 or CBR1 or CBR3
   Evidence: PMID 9694844

85. MAR01148, EC 1.1.1.184
   5-oxo-6-trans-LTB4 + H+ + NADPH <=> 6-trans-LTB4 + NADP+  (peroxisome)
   Genes: DHRS4 or CBR1 or CBR3
   Evidence: PMID 9694844

86. MAR01149
   5-oxo-6-trans-LTB4 + H+ + NADPH <=> 6,7-dihydro-5-oxo-LTB4 + NADP+  (cytosol)
   Genes: CYP3A43 or CYP2D6 or CYP3A5 or CYP2C18 or CYP2E1 or CYP2J2 or CYP19A1 or CYP1B1 or CYP2C9 or CYP2C8 or CYP1A1 or CYP1A2 or CYP4B1 or CYP2U1 or CYP3A4 or CYP3A7 or CYP2S1 or CYP4F11 or CYP4Z1 or CYP4F12 or CYP4X1 or CYP4F8 or CYP2B6 or CYP2F1 or CYP2A13 or CYP2A7 or CYP2A6

87. MAR01153, EC 1.14.14.1
   6,7-dihydro-5-oxo-LTB4 + H+ + NADPH <=> 6,7-dihydro-LTB4 + NADP+  (cytosol)
   Genes: CYP3A43 or CYP2D6 or CYP3A5 or CYP2C18 or CYP2E1 or CYP2J2 or CYP19A1 or CYP1B1 or CYP2C9 or CYP2C8 or CYP1A1 or CYP1A2 or CYP4B1 or CYP2U1 or CYP3A4 or CYP3A7 or CYP2C19 or CYP2S1 or CYP4F11 or CYP4Z1 or CYP4F12 or CYP4X1 or CYP4F8 or CYP2B6 or CYP2F1 or CYP2A13 or CYP2A7 or CYP2A6
   Evidence: PMID 9694844

Subsystem: Leukotriene metabolism